putrescine degradation V in an organism or community that the file does not name
Subsystem of GCA_000024265.1 (dienerlab/2026_strain_course), a genome-scale metabolic model of an organism or community that the file does not name. It holds 3 reactions and 2 genes.

- 2 H+ + NADH + beta-Alanine <=> H2O + NAD + 3-Aminopropanal in the cytosol. 3-aminopropanal:NAD+ oxidoreductase (EC 1.2.1.3), encoded by CP001726_1_1834 or CP001726_1_2473.
- H2O + NAD + 4-Aminobutanal => 2 H+ + NADH + GABA in the cytosol. 4-aminobutanal:NAD+ 1-oxidoreductase (EC 1.2.1.3), encoded by CP001726_1_1834 or CP001726_1_2473.
- 2 H2O + NAD + 1-Pyrroline => 2 H+ + NADH + GABA in the cytosol. 1-pyrroline dehydrogenase (EC 1.2.1.19), encoded by CP001726_1_1834.